Pathway: Nitrogen cycle - Pectobacterium araliae
KEGG pathway parl01310
Organism: Pectobacterium araliae (Prokaryotes > Bacteria > Enterobacteria > Pectobacterium)
Projected from a reference pathway through KEGG orthologs, so not all of it need apply to this organism.
Only part of this genome's gene assignments is listed here.
Class: Pathway map

[Dissimilatory nitrate reduction, nitrate => ammonia (module M00530, complete in this genome)]
(1) Nitrate => Nitrite. Nitrite + Acceptor + H2O <=> Nitrate + Reduced acceptor (R00798, EC 1.7.99.-). Catalysed by nitrate reductase / nitrite oxidoreductase, beta subunit: narH (PEC302110_21880); assimilatory nitrate reductase catalytic subunit: PEC302110_25760; nitrate reductase gamma subunit: narI (PEC302110_21860); nitrate reductase (cytochrome): napA (PEC302110_23210); nitrate reductase (cytochrome), electron transfer subunit: napB (PEC302110_23240). Alternatively: Nitrate + Hydroquinone <=> Nitrite + Quinone + H2O (R09497, EC 1.7.5.1). Catalysed by nitrate reductase / nitrite oxidoreductase, beta subunit: narH; nitrate reductase gamma subunit: narI. Alternatively: 2 Ferrocytochrome + Nitrate <=> 2 Ferricytochrome + Nitrite + H2O (R03071, EC 1.9.6.1). Catalysed by nitrate reductase (cytochrome): napA.
(2) Nitrite => Ammonia. Ammonia + 3 NAD+ + 2 H2O <=> Nitrite + 3 NADH + 3 H+ (R00787, EC 1.7.1.15, 1.7.1.4). Catalysed by nitrite reductase [NAD(P)H]: nirB_2 (PEC302110_25770); nitrite reductase (NADH) large subunit: nirB_1 (PEC302110_02950); nitrite reductase (NADH) small subunit: nirD (PEC302110_02940). Alternatively: Ammonia + 2 H2O + 6 Ferricytochrome c <=> Nitrite + 6 Ferrocytochrome c + 6 H+ (R05712, EC 1.7.2.2). Catalysed by nitrite reductase (cytochrome c-552): nrfA (PEC302110_23410).

[Modules complete in this genome]
- Assimilatory nitrate reduction, nitrate => ammonia (M00531)
- Dissimilatory nitrate reduction, nitrate => ammonia (M00530)
